One subsystem of KBase model GCF_000008925.1, a genome-scale metabolic model of Ligilactobacillus salivarius UCC118: 9 reactions and 1 gene.
The model file names no subsystems; reactions are grouped by the subsystem or pathway that their identifiers have in BiGG, VMH, KEGG or MetaCyc, so a group may be only a fragment of its pathway.

- 3 H2O + GTP -> PPi + Formate + 3 H+ + 2,5-Diamino-6-(5'-phosphoribosylamino)-4-pyrimidineone in the cytosol. GTP 7,8-8,9-dihydrolase (diphosphate-forming) (EC 3.5.4.25), no gene assigned.
- H2O + H+ + 2,5-Diamino-6-(5'-phosphoribosylamino)-4-pyrimidineone -> NH3 + 5-Amino-6--5-phosphoribosylaminouracil in the cytosol. 2,5-Diamino-6-hydroxy-4-(5-phosphoribosylamino)-pyrimidine 2-aminohydrolase (EC 3.5.4.26), no gene assigned.
- NADPH + H+ + 5-Amino-6--5-phosphoribosylaminouracil -> NADP + 5-Amino-6--5-phosphoribitylaminouracil in the cytosol. 5-amino-6-(5-phosphoribitylamino)uracil:NADP+ 1'-oxidoreductase (EC 1.1.1.193), no gene assigned.
- H2O + 5-Amino-6--5-phosphoribitylaminouracil -> Phosphate + 4--1-D-Ribitylamino-5-aminouracil in the cytosol. pyrimidine phosphatase (EC 3.1.3.-, 3.1.3.104), no gene assigned.
- 4--1-D-Ribitylamino-5-aminouracil + 3-4-dihydroxy-2-butanone4-phosphate -> 2 H2O + Phosphate + H+ + 6-7-Dimethyl-8--1-D-ribityllumazine in the cytosol. 5-amino-6-(D-ribitylamino)uracil butanedionetransferase (EC 2.5.1.78), no gene assigned.
- H+ + 2 6-7-Dimethyl-8--1-D-ribityllumazine -> Riboflavin + 4--1-D-Ribitylamino-5-aminouracil in the cytosol. 6,7-Dimethyl-8-(1-D-ribityl)lumazine:6,7-dimethyl-8-(1-D-ribityl)lumazine 2,3-butanediyltransferase (EC 2.5.1.9), no gene assigned.
- ATP + Riboflavin <-> ADP + FMN + H+ in the cytosol. ATP:riboflavin 5'-phosphotransferase (EC 2.7.1.26), encoded by LSL_0575.
- ATP + FMN -> PPi + FAD in the cytosol. ATP:FMN adenylyltransferase (EC 2.7.7.2), encoded by LSL_0575.
- D-Ribulose5-phosphate -> Formate + H+ + 3-4-dihydroxy-2-butanone4-phosphate in the cytosol. D-ribulose 5-phosphate formate-lyase (L-3,4-dihydroxybutan-2-one 4-phosphate-forming) (EC 4.1.99.12), no gene assigned.

Subsystem: Riboflavin metabolism